One subsystem of AGORA2 Salmonella enterica subsp enterica serovar Typhimurium str STm12, a genome-scale metabolic model of Salmonella enterica subsp enterica serovar Typhimurium str STm12, version 2.01: 6 reactions and 15 genes.

reaction | equation | compartment | EC | gene rule | PMID
GTP:alpha-D-glucose-1-phosphate guanylyltransferase | D-Glucose 1-phosphate + GTP + H+ => GDP-glucose + Diphosphate | cytosol | - | B580_RS46805 or WP_000011576.1 | -
CDP-3,6-dideoxy-D-glucose 2-epimerase | CDP-3,6-dideoxy-D-glucose <=> CDP-3,6-dideoxy-D-mannose | cytosol | - | B580_RS35635 or WP_000866685.1 | -
ADP:glucose-1-phosphate adenylyltransferase | ADP + D-Glucose 1-phosphate + H+ <=> ADP alpha-D-glucoside(2-) + phosphate | cytosol | - | WP_001092263.1 | -
Glucose-1-Phosphate Thymidylyltransferase | dTTP + D-Glucose 1-phosphate + H+ => dTDP-glucose(2-) + Diphosphate | cytosol | 2.7.7.24 | WP_000676080.1 or WP_000857529.1 or B580_RS35650 or B580_RS31400 | -
DTDPglucose 4, 6-Dehydratase | dTDP-glucose(2-) => dTDP-4-dehydro-6-deoxy-alpha-D-glucose(2-) + H2O | cytosol | 4.2.1.46 | B580_RS35645 or WP_000697840.1 or B580_RS31390 or WP_000822145.1 | -
ATP:D-ribose-5-phosphate 1-phosphotransferase | ATP + alpha-D-Ribose 5-phosphate <=> ADP + H+ + D-Ribose 1,5-bisphosphate | cytosol | - | WP_000068097.1 or B580_RS40035 | -

Genes: B580_RS46805, WP_000011576.1, B580_RS35635, WP_000866685.1, WP_001092263.1, WP_000676080.1, WP_000857529.1, B580_RS35650, B580_RS31400, WP_000068097.1, B580_RS40035, B580_RS35645, WP_000697840.1, B580_RS31390, WP_000822145.1

Subsystem: Nucleotide sugar metabolism